AGORA2 Escherichia coli O26 H11 str CVM10026: ROS detoxification
Organism: Escherichia coli O26 H11 str CVM10026
3 reactions and 6 genes.

- 2 H+ + 2 superoxide => Hydrogen peroxide + O2 in the cytosol. Superoxide Dismutase (EC 1.15.1.1), encoded by BC59_RS16970 or BC59_RS26915 or BC59_RS26865.
- Hydrogen peroxide + Reduced thioredoxin => 2 H2O + Oxidized thioredoxin in the cytosol. hydrogen peroxide reductase (thioredoxin) (EC 1.11.1.7), encoded by BC59_RS02715.
- 2 Hydrogen peroxide => 2 H2O + O2 in the cytosol. Hydrogen-Peroxide:Hydrogen-Peroxide Oxidoreductase Ec:1.11.1.6, encoded by BC59_RS29880 or BC59_RS15550.

Genes: BC59_RS16970, BC59_RS26915, BC59_RS26865, BC59_RS02715, BC59_RS29880, BC59_RS15550